AGORA2 Escherichia coli 99 1753: Pyrimidine synthesis
Organism: Escherichia coli 99 1753
23 reactions and 22 genes.

reaction | equation | compartment | EC | gene rule | PMID
CBPS: Carbamoyl-Phosphate Synthase (Glutamine-Hydrolysing) | 2 ATP + L-glutamine + H2O + Bicarbonate -> 2 ADP + Carbamoyl phosphate + L-glutamate + 2 H+ + phosphate | cytosol | 6.3.5.5 | 1005440.3.146_4.peg or 1005440.3.147_1.peg | -
ASPCT: aspartate carbamoyltransferase | L-aspartate + Carbamoyl phosphate -> N-Carbamoyl-L-aspartate + H+ + phosphate | cytosol | 2.1.3.2 | 1005440.3.4949_5.peg | -
DHORTS: Dihydroorotase | (S)-dihydroorotate + H2O <-> N-Carbamoyl-L-aspartate + H+ | cytosol | 3.5.2.3 | 1005440.3.1504_6.peg | -
CTPS2: CTP Synthase (Glutamine) | ATP + L-glutamine + H2O + UTP -> ADP + CTP + L-glutamate + 2 H+ + phosphate | cytosol | 6.3.4.2 | 1005440.3.3466_19.peg | -
DHORD2: dihydoorotic acid dehydrogenase (quinone8) | (S)-dihydroorotate + Ubiquinone-8 -> Orotate + Ubiquinol-8 | cytosol | 1.3.5.2 | 1005440.3.1179_12.peg | -
OROTPT: Orotidine-5-phosphate pyrophosphate phosphoribosyltransferase | Orotate + 5-Phospho-alpha-D-ribose 1-diphosphate -> Orotidine 5-phosphate + Diphosphate | cytosol | 2.4.2.10 | 1005440.3.4294_13.peg | -
OMPDC: Orotidine-5-Phosphate Decarboxylase | H+ + Orotidine 5-phosphate -> CO2 + UMP | cytosol | 4.1.1.23 | 1005440.3.1812_14.peg | -
DHORD5: dihydroorotic acid (menaquinone-8) | (S)-dihydroorotate + Menaquinone 8 -> Menaquinol 8 + Orotate | cytosol | 1.3.5.2 | 1005440.3.1179_12.peg | -
URIK1: Uridine Kinase (ATP:Uridine) | ATP + Uridine -> ADP + H+ + UMP | cytosol | 2.7.1.213, 2.7.1.48 | BB95_RS11175 or WP_001295424.1 or (WP_000808389.1 or BB95_RS07495) | -
URIK10: cytidine kinase (dCTP:Cytidine) | Cytidine + dCTP -> CMP + dCDP + H+ | cytosol | 2.7.1.48 | BB95_RS11175 or (WP_000808389.1 or BB95_RS07495) | -
URIK11: cytidine kinase (dUTP:Cytidine) | Cytidine + dUTP -> CMP + dUDP + H+ | cytosol | 2.7.1.48 | BB95_RS11175 or (BB95_RS07495 or WP_000808389.1) | -
URIK12: cytidine kinase (dATP:Cytidine) | Cytidine + dATP -> CMP + dADP + H+ | cytosol | 2.7.1.48 | BB95_RS11175 or (WP_000808389.1 or BB95_RS07495) | -
URIK13: cytidine kinase (dGTP:Cytidine) | Cytidine + dGTP -> CMP + dGDP + H+ | cytosol | 2.7.1.48 | BB95_RS11175 or (BB95_RS07495 or WP_000808389.1) | -
URIK14: cytidine kinase (dTTP:Cytidine) | Cytidine + dTTP -> CMP + dTDP + H+ | cytosol | 2.7.1.48 | BB95_RS11175 or (BB95_RS07495 or WP_000808389.1) | -
URIK2: uridine kinase (GTP:Uridine) | GTP + Uridine -> GDP + H+ + UMP | cytosol | 2.7.1.48 | BB95_RS11175 or WP_001295424.1 or (BB95_RS07495 or WP_000808389.1) | -
URIK3: uridine kinase (ITP:Uridine) | ITP(3-) + Uridine -> H+ + IDP(3-) + UMP | cytosol | 2.7.1.48 | BB95_RS11175 or WP_001295424.1 or (WP_000808389.1 or BB95_RS07495) | -
URIK4: uridine kinase (UTP:Uridine) | Uridine + UTP -> H+ + UDP + UMP | cytosol | 2.7.1.48 | BB95_RS11175 or (BB95_RS07495 or WP_000808389.1) | -
URIK5: uridine kinase (dCTP:Uridine) | dCTP + Uridine -> dCDP + H+ + UMP | cytosol | 2.7.1.48 | BB95_RS11175 or (WP_000808389.1 or BB95_RS07495) | -
URIK6: uridine kinase (dUTP:Uridine) | dUTP + Uridine -> dUDP + H+ + UMP | cytosol | 2.7.1.48 | BB95_RS11175 or (WP_000808389.1 or BB95_RS07495) | -
URIK7: uridine kinase (dATP:Uridine) | dATP + Uridine -> dADP + H+ + UMP | cytosol | 2.7.1.48 | BB95_RS11175 or (BB95_RS07495 or WP_000808389.1) | -
URIK8: uridine kinase (dGTP:Uridine) | dGTP + Uridine -> dGDP + H+ + UMP | cytosol | 2.7.1.48 | BB95_RS11175 or (BB95_RS07495 or WP_000808389.1) | -
URIK9: uridine kinase (dTTP:Uridine) | dTTP + Uridine -> dTDP + H+ + UMP | cytosol | 2.7.1.48 | BB95_RS11175 or (BB95_RS07495 or WP_000808389.1) | -
YUMPS: yUMP synthetase | alpha-D-Ribose 5-phosphate + uracil <-> H2O + Pseudouridine 5-phosphate | cytosol | 4.2.1.70 | (BB95_RS09835 and BB95_RS05800) or ((WP_000079092.1 or BB95_RS08390) and (BB95_RS16515 or WP_000846342.1) and BB95_RS10530 and BB95_RS22640 and BB95_RS15270 and BB95_RS16100) | -

Genes: 1005440.3.4949_5.peg, 1005440.3.146_4.peg, 1005440.3.147_1.peg, 1005440.3.3466_19.peg, 1005440.3.1179_12.peg, 1005440.3.1504_6.peg, 1005440.3.1812_14.peg, 1005440.3.4294_13.peg, BB95_RS11175, WP_001295424.1, WP_000808389.1, BB95_RS07495, BB95_RS09835, BB95_RS05800, WP_000079092.1, BB95_RS08390, BB95_RS16515, WP_000846342.1, BB95_RS10530, BB95_RS22640, BB95_RS15270, BB95_RS16100